blankName (saracardoso/Metabolic_Models): Serotonin and melatonin biosynthesis
Organism: Homo sapiens
13 reactions and 29 genes.

- O2 + tetrahydrobiopterin + tryptophan → 4alpha-hydroxytetrahydrobiopterin + 5-hydroxy-L-tryptophan in the cytosol. MAR04537 (EC 1.14.16.4), encoded by TPH1 or TPH2.
- 5-hydroxy-L-tryptophan + H+ → CO2 + serotonin in the cytosol. MAR04545 (EC 4.1.1.28), encoded by DDC. PMID 11513473.
- acetyl-CoA + serotonin → CoA + H+ + N-acetyl-serotonin in the cytosol. MAR04546 (EC 2.3.1.87), encoded by AANAT.
- N-acetyl-serotonin + SAM → H+ + melatonin + SAH in the cytosol. MAR04547 (EC 2.1.1.4), encoded by ASMT.
- 6-hydroxymelatonin + H+ ⇌ hydroxide + melatonin in the cytosol. MAR04548 (EC 1.14.14.1), encoded by CYP1B1 or CYP1A1 or CYP1A2. PMID 12044950.
- hydroxide + melatonin → melatonin radical in the cytosol. MAR04552, no gene assigned. PMID 12044950. Closed in the default model.
- melatonin + O2 → formyl-N-acetyl-5-methoxykynurenamine in the cytosol. MAR04550 (EC 1.13.11.52), encoded by IDO1 or IDO2. PMID 12044950, 12044950. Closed in the default model.
- H2O + O2 + serotonin → 5-hydroxyindoleacetaldehyde + H+ + H2O2 + NH3 in the cytosol. MAR04558 (EC 1.4.3.4), encoded by MAOB or MAOA.
- 5-hydroxyindoleacetaldehyde + H2O + NAD+ → 5-hydroxyindoleacetate + 2 H+ + NADH in the cytosol. MAR04559 (EC 1.2.1.3), encoded by ALDH3A2 or ALDH2 or ALDH1B1 or ALDH9A1 or ALDH7A1. PMID 8155713, 8605195. Closed in the default model.
- 5-hydroxyindoleacetaldehyde + H2O + O2 → 5-hydroxyindoleacetate + H+ + H2O2 in the cytosol. MAR04560 (EC 1.2.3.1), encoded by AOX1. PMID 11569919, 16143537.
- 5-hydroxyindoleacetaldehyde + H+ + NADPH ⇌ 5-hydroxytryptophol + NADP+ in the cytosol. MAR04561 (EC 1.1.1.1), encoded by ADHFE1 or ADH6 or ADH1A or ADH7 or ADH1B or ADH5 or ADH4 or ADH1C. PMID 10336614, 10336614, 10336614.
- 5-hydroxytryptophol + SAM → 5-methoxytryptophol + H+ + SAH in the cytosol. MAR04563 (EC 2.1.1.6), encoded by COMT or LRRC51 or TOMT. PMID 7743212, 11821057.
- cyclic-3-hydroxymelatonin + H2O → hydroxide + melatonin radical in the cytosol. MAR04553, no gene assigned. PMID 12044950. Closed in the default model.

Genes: TPH1, TPH2, DDC, AANAT, ASMT, CYP1B1, CYP1A1, CYP1A2, IDO1, IDO2, MAOB, MAOA, ALDH3A2, ALDH2, ALDH1B1, ALDH9A1, ALDH7A1, AOX1, ADHFE1, ADH6, ADH1A, ADH7, ADH1B, ADH5, ADH4, ADH1C, COMT, LRRC51, TOMT